Gut microbiome atlas model msp_1578c: Flavone and flavonol biosynthesis
Organism: Bacteroides oleiciplenus (metagenomic species pangenome msp_1578c)
3 reactions.
The model file names no subsystems; reactions are grouped by the subsystem or pathway that their identifiers have in BiGG, VMH, KEGG or MetaCyc, so a group may be only a fragment of its pathway.

- S-Adenosyl-L-methionine + Myricetin => S-Adenosyl-homocysteine + H+ + Laricitrin in the cytosol. S-adenosyl-L-methionine:myricetin O-methyltransferase (EC 2.1.1.149), no gene assigned.
- S-Adenosyl-L-methionine + Laricitrin => S-Adenosyl-homocysteine + H+ + Syringetin in the cytosol. S-adenosyl-L-methionine:myricetin O-methyltransferase (EC 2.1.1.149), no gene assigned.
- H2O + Luteolin 7-O-[beta-D-glucuronosyl-(1->2)-beta-D-glucuronide]-4'-O-beta-D- glucuronide => Glucuronate + Luteolin 7-O-beta-D-diglucuronide in the cytosol. beta-D-glucuronoside glucuronosohydrolase (EC 3.2.1.31), no gene assigned.